One subsystem of bin4_IDBA_re-assembly_contigs.fa_assembly.RAST.mdl (vicru93/Community-scale-metabolic-modelling-in-AD), a genome-scale metabolic model of an organism or community that the file does not name: 5 reactions and 2 genes.
The model file names no subsystems; reactions are grouped by the subsystem or pathway that their identifiers have in BiGG, VMH, KEGG or MetaCyc, so a group may be only a fragment of its pathway.

reaction | equation | compartment | EC | gene rule | PMID
iron (II) transport via diffusion (extracellular to periplasm) | Fe2+ [cytosol] <=> Fe2+ [extracellular space] | several | - | bin4_IDBA_re-assembly_contigs.fa_assembly.RAST.CDS.1870 and bin4_IDBA_re-assembly_contigs.fa_assembly.RAST.CDS.1870_mRNA | -
acetaldehyde transport via diffusion (extracellular to periplasm) | Acetaldehyde [cytosol] <=> Acetaldehyde [extracellular space] | several | - | - | -
h2s transport (periplasm) | H2S [cytosol] <=> H2S [extracellular space] | several | - | - | -
thiosulfate transport via diffusion (extracellular to periplasm) | H2S2O3 [cytosol] <=> H2S2O3 [extracellular space] | several | - | - | -
tryptophan uptake | L-Tryptophan [extracellular space] => L-Tryptophan [cytosol] | several | - | - | -

Subsystem: Transport, Outer Membrane Porin